Biosynthesis of nucleotide sugars - Campylobacter jejuni subsp. jejuni 35925B2
KEGG pathway cjq01250
Organism: Campylobacter jejuni subsp. jejuni 35925B2 (Prokaryotes > Bacteria > Campylobacterota > Campylobacter)
The steps and any description are KEGG's general ones. This genome's genes are matched to them by orthology.
Class: Pathway map

UDP-MurNAc biosynthesis, Fru-6P => UDP-MurNAc (module M00995, complete in this genome)
(1) D-Fructose 6-phosphate => D-Glucosamine 6-phosphate. L-Glutamine + D-Fructose 6-phosphate <=> L-Glutamate + D-Glucosamine 6-phosphate (R00768, EC 2.6.1.16). Catalysed by glutamine---fructose-6-phosphate transaminase (isomerizing): glmS (UC78_1313).
(2) D-Glucosamine 6-phosphate => alpha-D-Glucosamine 1-phosphate. alpha-D-Glucosamine 1-phosphate <=> D-Glucosamine 6-phosphate (R02060, EC 5.4.2.10). Catalysed by phosphoglucosamine mutase: glmM (UC78_0347).
(3) alpha-D-Glucosamine 1-phosphate => N-Acetyl-alpha-D-glucosamine 1-phosphate. Acetyl-CoA + alpha-D-Glucosamine 1-phosphate <=> CoA + N-Acetyl-alpha-D-glucosamine 1-phosphate (R05332, EC 2.3.1.157). Catalysed by bifunctional UDP-N-acetylglucosamine pyrophosphorylase / glucosamine-1-phosphate N-acetyltransferase: glmU (UC78_0780).
(4) N-Acetyl-alpha-D-glucosamine 1-phosphate => UDP-N-acetyl-alpha-D-glucosamine. UTP + N-Acetyl-alpha-D-glucosamine 1-phosphate <=> Diphosphate + UDP-N-acetyl-alpha-D-glucosamine (R00416, EC 2.7.7.23). Catalysed by bifunctional UDP-N-acetylglucosamine pyrophosphorylase / glucosamine-1-phosphate N-acetyltransferase: glmU.
(5) UDP-N-acetyl-alpha-D-glucosamine => UDP-N-acetyl-3-(1-carboxyvinyl)-D-glucosamine. Phosphoenolpyruvate + UDP-N-acetyl-alpha-D-glucosamine <=> UDP-N-acetyl-3-(1-carboxyvinyl)-D-glucosamine + Orthophosphate (R00660, EC 2.5.1.7). Catalysed by UDP-N-acetylglucosamine 1-carboxyvinyltransferase: murA (UC78_0819).
(6) UDP-N-acetyl-3-(1-carboxyvinyl)-D-glucosamine => UDP-N-acetylmuramate. UDP-N-acetylmuramate + NAD+ <=> UDP-N-acetyl-3-(1-carboxyvinyl)-D-glucosamine + NADH + H+ (R03191, EC 1.3.1.98). Catalysed by UDP-N-acetylmuramate dehydrogenase: murB (UC78_1614). Alternatively: UDP-N-acetylmuramate + NADP+ <=> UDP-N-acetyl-3-(1-carboxyvinyl)-D-glucosamine + NADPH + H+ (R03192, EC 1.3.1.98). Catalysed by UDP-N-acetylmuramate dehydrogenase: murB.

CMP-Pse5Ac7Ac biosynthesis, UDP-GlcNAc => CMP-Pse5Ac7Ac (module M01007, complete in this genome)
(1) UDP-N-acetyl-alpha-D-glucosamine => UDP-2-acetamido-2,6-dideoxy-beta-L-arabino-hexos-4-ulose. UDP-N-acetyl-alpha-D-glucosamine <=> UDP-2-acetamido-2,6-dideoxy-beta-L-arabino-hexos-4-ulose + H2O (R09697, EC 4.2.1.115). Catalysed by UDP-N-acetylglucosamine 4,6-dehydratase: pseB (UC78_1245).
(2) UDP-2-acetamido-2,6-dideoxy-beta-L-arabino-hexos-4-ulose => UDP-4-amino-4,6-dideoxy-N-acetyl-beta-L-altrosamine. UDP-4-amino-4,6-dideoxy-N-acetyl-beta-L-altrosamine + 2-Oxoglutarate <=> UDP-2-acetamido-2,6-dideoxy-beta-L-arabino-hexos-4-ulose + L-Glutamate (R09825, EC 2.6.1.92). Catalysed by UDP-4-amino-4,6-dideoxy-L-N-acetyl-beta-L-altrosamine transaminase: pseC (UC78_1246).
(3) UDP-4-amino-4,6-dideoxy-N-acetyl-beta-L-altrosamine => UDP-2,4-bis(acetamido)-2,4,6-trideoxy-beta-L-altropyranose. UDP-4-amino-4,6-dideoxy-N-acetyl-beta-L-altrosamine + Acetyl-CoA <=> UDP-2,4-bis(acetamido)-2,4,6-trideoxy-beta-L-altropyranose + CoA (R09842, EC 2.3.1.202). Catalysed by UDP-4-amino-4,6-dideoxy-N-acetyl-beta-L-altrosamine N-acetyltransferase: pseH (UC78_1262).
(4) UDP-2,4-bis(acetamido)-2,4,6-trideoxy-beta-L-altropyranose => 2,4-Bis(acetamido)-2,4,6-trideoxy-beta-L-altropyranose. UDP-2,4-bis(acetamido)-2,4,6-trideoxy-beta-L-altropyranose + H2O <=> 2,4-Bis(acetamido)-2,4,6-trideoxy-beta-L-altropyranose + UDP (R09834, EC 3.6.1.57). Catalysed by UDP-2,4-diacetamido-2,4,6-trideoxy-beta-L-altropyranose hydrolase: pseG (UC78_1261).
(5) 2,4-Bis(acetamido)-2,4,6-trideoxy-beta-L-altropyranose => Pseudaminic acid. 2,4-Bis(acetamido)-2,4,6-trideoxy-beta-L-altropyranose + Phosphoenolpyruvate + H2O <=> Pseudaminic acid + Orthophosphate (R09841, EC 2.5.1.97). Catalysed by pseudaminic acid synthase: pseI (UC78_1266).
(6) Pseudaminic acid => CMP-pseudaminic acid. Pseudaminic acid + CTP <=> CMP-pseudaminic acid + Diphosphate (R09843, EC 2.7.7.81). Catalysed by pseudaminic acid cytidylyltransferase: legF_1 (UC78_1260).

ADP-LDmanHep biosynthesis, sedoheptulose-7P => ADP-LDmanHep (module M00064, complete in this genome)
(1) Sedoheptulose 7-phosphate <=> D-glycero-beta-D-manno-Heptose 7-phosphate (R05645, EC 5.3.1.28). Catalysed by D-sedoheptulose 7-phosphate isomerase: gmhA1 (UC78_1102), gmhA (UC78_1365).
(2) D-glycero-beta-D-manno-Heptose 7-phosphate => D-glycero-beta-D-manno-Heptose 1,7-bisphosphate. ATP + D-glycero-beta-D-manno-Heptose 7-phosphate <=> ADP + D-glycero-beta-D-manno-Heptose 1,7-bisphosphate (R05646, EC 2.7.1.167). Catalysed by D-beta-D-heptose 7-phosphate kinase / D-beta-D-heptose 1-phosphate adenosyltransferase: hldE (UC78_1103).
(3) D-glycero-beta-D-manno-Heptose 1,7-bisphosphate => D-glycero-beta-D-manno-Heptose 1-phosphate. D-glycero-beta-D-manno-Heptose 1,7-bisphosphate + H2O <=> D-glycero-beta-D-manno-Heptose 1-phosphate + Orthophosphate (R05647, EC 3.1.3.82). Catalysed by D-glycero-D-manno-heptose 1,7-bisphosphate phosphatase: gmhB (UC78_1105).
(4) D-glycero-beta-D-manno-Heptose 1-phosphate => ADP-D-glycero-beta-D-manno-heptose. ATP + D-glycero-beta-D-manno-Heptose 1-phosphate <=> Diphosphate + ADP-D-glycero-beta-D-manno-heptose (R05644, EC 2.7.7.70). Catalysed by D-beta-D-heptose 7-phosphate kinase / D-beta-D-heptose 1-phosphate adenosyltransferase: hldE.
(5) ADP-D-glycero-beta-D-manno-heptose <=> ADP-L-glycero-beta-D-manno-heptose (R05176, EC 5.1.3.20). Catalysed by ADP-L-glycero-D-manno-heptose 6-epimerase: hldD (UC78_1104).

CMP-KDO biosynthesis, ribulose-5P => CMP-KDO (module M00063, complete in this genome)
(1) D-Ribulose 5-phosphate => D-Arabinose 5-phosphate. D-Arabinose 5-phosphate <=> D-Ribulose 5-phosphate (R01530, EC 5.3.1.13). Catalysed by arabinose-5-phosphate isomerase: kpsF (UC78_1377).
(2) D-Arabinose 5-phosphate => 3-Deoxy-D-manno-octulosonate 8-phosphate. 3-Deoxy-D-manno-octulosonate 8-phosphate + Orthophosphate <=> Phosphoenolpyruvate + D-Arabinose 5-phosphate + H2O (R03254, EC 2.5.1.55). Catalysed by 2-dehydro-3-deoxyphosphooctonate aldolase (KDO 8-P synthase): kdsA (UC78_0370).
(3) 3-Deoxy-D-manno-octulosonate 8-phosphate => 3-Deoxy-D-manno-octulosonate. 3-Deoxy-D-manno-octulosonate 8-phosphate + H2O <=> 3-Deoxy-D-manno-octulosonate + Orthophosphate (R03350, EC 3.1.3.45). Catalysed by 3-deoxy-D-manno-octulosonate 8-phosphate phosphatase (KDO 8-P phosphatase): kdsC (UC78_0628).
(4) 3-Deoxy-D-manno-octulosonate => CMP-3-deoxy-D-manno-octulosonate. CTP + 3-Deoxy-D-manno-octulosonate <=> Diphosphate + CMP-3-deoxy-D-manno-octulosonate (R03351, EC 2.7.7.38). Catalysed by 3-deoxy-manno-octulosonate cytidylyltransferase (CMP-KDO synthetase): kdsB (UC78_0776).

GDP-DDmanHep biosynthesis, sedoheptulose-7P => GDP-DDmanHep (module M01028, complete in this genome)
(1) Sedoheptulose 7-phosphate <=> D-glycero-alpha-D-manno-Heptose 7-phosphate (R09769, EC 5.3.1.28). Catalysed by D-sedoheptulose 7-phosphate isomerase: gmhA1, gmhA.
(2) D-glycero-alpha-D-manno-Heptose 7-phosphate => D-glycero-alpha-D-manno-Heptose 1,7-bisphosphate. D-glycero-alpha-D-manno-Heptose 7-phosphate + ATP <=> D-glycero-alpha-D-manno-Heptose 1,7-bisphosphate + ADP (R09770, EC 2.7.1.168). Catalysed by D-glycero-alpha-D-manno-heptose-7-phosphate kinase: hddA (UC78_1366).
(3) D-glycero-alpha-D-manno-Heptose 1,7-bisphosphate => D-glycero-alpha-D-manno-Heptose 1-phosphate. D-glycero-alpha-D-manno-Heptose 1,7-bisphosphate + H2O <=> D-glycero-alpha-D-manno-Heptose 1-phosphate + Orthophosphate (R09771, EC 3.1.3.83). Catalysed by D-glycero-D-manno-heptose 1,7-bisphosphate phosphatase: gmhB.
(4) D-glycero-alpha-D-manno-Heptose 1-phosphate => GDP-D-glycero-alpha-D-manno-heptose. D-glycero-alpha-D-manno-Heptose 1-phosphate + GTP <=> GDP-D-glycero-alpha-D-manno-heptose + Diphosphate (R09772, EC 2.7.7.71). Catalysed by D-glycero-alpha-D-manno-heptose 1-phosphate guanylyltransferase: hddC_2 (UC78_1364).

UDP-BacNAc4NAc biosynthesis, UDP-GlcNAc => UDP-BacNAc4NAc (module M01010, complete in this genome)
(1) UDP-N-acetyl-alpha-D-glucosamine => UDP-2-acetamido-4-dehydro-2,6-dideoxyglucose. UDP-N-acetyl-alpha-D-glucosamine <=> UDP-2-acetamido-4-dehydro-2,6-dideoxyglucose + H2O (R10266, EC 4.2.1.135). Catalysed by UDP-N-acetylglucosamine 4,6-dehydratase: pglF (UC78_1078).
(2) UDP-2-acetamido-4-dehydro-2,6-dideoxyglucose => UDP-2-acetamido-4-amino-2,4,6-trideoxy-alpha-D-glucose. UDP-2-acetamido-4-amino-2,4,6-trideoxy-alpha-D-glucose + 2-Oxoglutarate <=> UDP-2-acetamido-4-dehydro-2,6-dideoxyglucose + L-Glutamate (R04529, EC 2.6.1.34). Catalysed by UDP-N-acetylbacillosamine transaminase: pglE (UC78_1079).
(3) UDP-2-acetamido-4-amino-2,4,6-trideoxy-alpha-D-glucose => UDP-N,N'-diacetylbacillosamine. UDP-2-acetamido-4-amino-2,4,6-trideoxy-alpha-D-glucose + Acetyl-CoA <=> UDP-N,N'-diacetylbacillosamine + CoA (R10099, EC 2.3.1.203). Catalysed by UDP-N-acetylbacillosamine N-acetyltransferase: pglD (UC78_1080).

CMP-Leg5Ac7Ac biosynthesis, UDP-BacNAc4NAc => CMP-Leg5Ac7Ac (module M01011, complete in this genome)
(1) UDP-N,N'-diacetylbacillosamine => 2,4-Diacetamido-2,4,6-trideoxy-D-mannopyranose. UDP-N,N'-diacetylbacillosamine + H2O <=> UDP + 2,4-Diacetamido-2,4,6-trideoxy-D-mannopyranose (R10187, EC 3.2.1.184). Catalysed by GDP/UDP-N,N'-diacetylbacillosamine 2-epimerase (hydrolysing): legG (UC78_1271).
(2) 2,4-Diacetamido-2,4,6-trideoxy-D-mannopyranose => N,N'-Diacetyllegionaminate. 2,4-Diacetamido-2,4,6-trideoxy-D-mannopyranose + Phosphoenolpyruvate + H2O <=> N,N'-Diacetyllegionaminate + Orthophosphate (R10304, EC 2.5.1.101). Catalysed by N,N'-diacetyllegionaminate synthase: legI (UC78_1270).
(3) N,N'-Diacetyllegionaminate => CMP-N,N'-diacetyllegionaminate. CTP + N,N'-Diacetyllegionaminate <=> CMP-N,N'-diacetyllegionaminate + Diphosphate (R10182, EC 2.7.7.82). Catalysed by CMP-N,N'-diacetyllegionaminic acid synthase: legF_2 (UC78_1274).

UDP-Glc biosynthesis, Glc => UDP-Glc (module M00549, partly present)
(1) alpha-D-Glucose => alpha-D-Glucose 6-phosphate. Reaction R01786 or R02189. No gene is listed for this step.
(2) alpha-D-Glucose 6-phosphate => D-Glucose 1-phosphate. D-Glucose 1-phosphate <=> alpha-D-Glucose 6-phosphate (R00959, EC 5.4.2.2). Catalysed by phosphomannomutase / phosphoglucomutase: algC (UC78_1349).
(3) D-Glucose 1-phosphate => UDP-glucose. UTP + D-Glucose 1-phosphate <=> Diphosphate + UDP-glucose (R00289, EC 2.7.7.9). Catalysed by UTP--glucose-1-phosphate uridylyltransferase: gtaB (UC78_1463).

GDP-D-Rha biosynthesis, GDP-Man => GDP-D-Rha (module M01018, partly present)
(1) GDP-mannose => GDP-4-dehydro-6-deoxy-D-mannose. Reaction R00888. No gene is listed for this step.
(2) GDP-4-dehydro-6-deoxy-D-mannose => GDP-6-deoxy-D-mannose. GDP-6-deoxy-D-mannose + NAD+ <=> GDP-4-dehydro-6-deoxy-D-mannose + NADH + H+ (R03397, EC 1.1.1.281). Catalysed by GDP-4-dehydro-6-deoxy-D-mannose reductase: rmd_2 (UC78_1367). Alternatively: GDP-6-deoxy-D-mannose + NADP+ <=> GDP-4-dehydro-6-deoxy-D-mannose + NADPH + H+ (R03399, EC 1.1.1.281). Catalysed by GDP-4-dehydro-6-deoxy-D-mannose reductase: rmd_2.

Further reactions
CDP-4-dehydro-6-deoxy-D-glucose => CDP-4-dehydro-3,6-dideoxy-D-glucose. CDP-4-dehydro-3,6-dideoxy-D-glucose + NAD+ + H2O <=> CDP-4-dehydro-6-deoxy-D-glucose + NADH + H+ (R03391, EC 1.17.1.1). Catalysed by CDP-4-dehydro-6-deoxyglucose reductase, E1: arnB (UC78_1368).
CDP-4-dehydro-6-deoxy-D-glucose => CDP-4-dehydro-3,6-dideoxy-D-glucose. CDP-4-dehydro-3,6-dideoxy-D-glucose + NADP+ + H2O <=> CDP-4-dehydro-6-deoxy-D-glucose + NADPH + H+ (R03392, EC 1.17.1.1). Catalysed by CDP-4-dehydro-6-deoxyglucose reductase, E1: arnB.
UDP-2-acetamido-2-deoxy-alpha-D-ribo-hex-3-uluronate => UDP-2-acetamido-3-amino-2,3-dideoxy-alpha-D-glucuronate. UDP-2-acetamido-2-deoxy-alpha-D-ribo-hex-3-uluronate + L-Glutamate <=> UDP-2-acetamido-3-amino-2,3-dideoxy-alpha-D-glucuronate + 2-Oxoglutarate (R10141, EC 2.6.1.98). Catalysed by UDP-2-acetamido-2-deoxy-ribo-hexuluronate aminotransferase: wbpE (UC78_0492).
D-Mannose 6-phosphate <=> D-Mannose 1-phosphate (R01818, EC 5.4.2.8). Catalysed by phosphomannomutase / phosphoglucomutase: algC.
dTDP-4-oxo-6-deoxy-D-glucose <=> dTDP-4-dehydro-beta-L-rhamnose (R06514, EC 5.1.3.13). Catalysed by dTDP-4-dehydrorhamnose 3,5-epimerase: rfbC (UC78_1370).
UDP-glucuronate => UDP-D-xylose. UDP-glucuronate <=> UDP-D-xylose + CO2 (R01384, EC 4.1.1.35). Catalysed by UDP-glucuronate decarboxylase: rfbB (UC78_1374).
GDP-4-dehydro-6-deoxy-D-mannose => GDP-4-dehydro-3,6-dideoxy-alpha-D-mannose. GDP-4-dehydro-6-deoxy-D-mannose + L-Glutamate <=> GDP-4-dehydro-3,6-dideoxy-alpha-D-mannose + 2-Oxoglutarate + Ammonia (R11409, EC 4.2.1.168). Catalysed by GDP-4-dehydro-6-deoxy-alpha-D-mannose 3-dehydratase: arnB.
GDP-4-dehydro-6-deoxy-D-mannose => GDP-L-fucose. GDP-L-fucose + NADP+ <=> GDP-4-dehydro-6-deoxy-D-mannose + NADPH + H+ (R05692, EC 1.1.1.271). Catalysed by GDP-L-fucose synthase: fcl (UC78_1369).
UDP-glucose <=> UDP-alpha-D-galactose (R00291, EC 5.1.3.2). Catalysed by UDP-glucose 4-epimerase: galE (UC78_1088).
alpha-D-Glucose 6-phosphate <=> D-Fructose 6-phosphate (R13199, EC 5.3.1.9). Catalysed by glucose-6-phosphate isomerase: pgi (UC78_1462).

Modules complete in this genome
CMP-KDO biosynthesis, ribulose-5P => CMP-KDO (M00063)
ADP-LDmanHep biosynthesis, sedoheptulose-7P => ADP-LDmanHep (M00064)
UDP-GlcNAc biosynthesis, prokaryotes, Fru-6P => UDP-GlcNAc (M00909)
UDP-MurNAc biosynthesis, Fru-6P => UDP-MurNAc (M00995)
GDP-DDmanHep biosynthesis, sedoheptulose-7P => GDP-DDmanHep (M01028)
CMP-Pse5Ac7Ac biosynthesis, UDP-GlcNAc => CMP-Pse5Ac7Ac (M01007)
UDP-BacNAc4NAc biosynthesis, UDP-GlcNAc => UDP-BacNAc4NAc (M01010)
CMP-Leg5Ac7Ac biosynthesis, UDP-BacNAc4NAc => CMP-Leg5Ac7Ac (M01011)
